tRNA Charging in an organism or community that the file does not name
Subsystem of iECH74115_1262 (pascalaldo/bigg_models_data), a genome-scale metabolic model of an organism or community that the file does not name. It holds 22 reactions and 23 genes.

- tRNA(Ala) + L-Alanine + ATP → Diphosphate + AMP + L-Alanyl-tRNA(Ala) in the cytosol. Alanyl-tRNA synthetase (EC 6.1.1.7), encoded by ECH74115_3944.
- L-Arginine + ATP + tRNA(Arg) → L-Arginyl-tRNA(Arg) + Diphosphate + AMP in the cytosol. Arginyl-tRNA synthetase (EC 6.1.1.19), encoded by ECH74115_2613.
- tRNA(Asn) + L-Asparagine + ATP → AMP + L-Asparaginyl-tRNA(Asn) + Diphosphate in the cytosol. Asparaginyl-tRNA synthetase (EC 6.1.1.22), encoded by ECH74115_1091.
- L-Aspartate + ATP + tRNA(Asp) → Diphosphate + AMP + L-Aspartyl-tRNA(Asp) in the cytosol. Aspartyl-tRNA synthetase (EC 6.1.1.12, 6.1.1.23), encoded by ECH74115_2602.
- tRNA(Cys) + ATP + L-Cysteine → Diphosphate + AMP + L-Cysteinyl-tRNA(Cys) in the cytosol. Cysteinyl-tRNA synthetase (EC 6.1.1.15, 6.1.1.16), encoded by ECH74115_0627.
- L-Glutamine + ATP + tRNA(Gln) → Diphosphate + AMP + L-Glutaminyl-tRNA(Gln) in the cytosol. Glutaminyl-tRNA synthetase (EC 6.1.1.18), encoded by ECH74115_0773.
- Glycine + tRNA(Gly) + ATP → Diphosphate + AMP + Glycyl-tRNA(Gly) in the cytosol. Glycyl-tRNA synthetase (EC 6.1.1.14), encoded by ECH74115_4934 and ECH74115_4935.
- tRNA(His) + L-Histidine + ATP → Diphosphate + AMP + L-Histidyl-tRNA(His) in the cytosol. Histidyl-tRNA synthetase (EC 6.1.1.21), encoded by ECH74115_3738.
- tRNA(Ile) + ATP + L-Isoleucine → Diphosphate + AMP + L-Isoleucyl-tRNA(Ile) in the cytosol. Isoleucyl-tRNA synthetase (EC 6.1.1.5), encoded by ECH74115_0028.
- tRNA(Leu) + ATP + L-Leucine → L-Leucyl-tRNA(Leu) + Diphosphate + AMP in the cytosol. Leucyl-tRNA synthetase (EC 6.1.1.4), encoded by ECH74115_0731.
- ATP + L-Lysine + tRNA(Lys) → L-Lysine-tRNA (Lys) + Diphosphate + AMP in the cytosol. Lysyl-tRNA synthetase (EC 6.1.1.6), encoded by ECH74115_4180.
- L-Methionine + tRNA(Met) + ATP → Diphosphate + AMP + L-Methionyl-tRNA (Met) in the cytosol. Methionyl-tRNA synthetase (EC 6.1.1.10), encoded by ECH74115_3097.
- 10-Formyltetrahydrofolate + L-Methionyl-tRNA (Met) → N-Formylmethionyl-tRNA + 5,6,7,8-Tetrahydrofolate + H+ in the cytosol. Methionyl-tRNA formyltransferase (EC 2.1.2.9), encoded by ECH74115_4610.
- L-Phenylalanine + ATP + tRNA(Phe) → Diphosphate + AMP + L-Phenylalanyl-tRNA(Phe) in the cytosol. Phenylalanyl-tRNA synthetase (EC 6.1.1.20), encoded by ECH74115_2431 and ECH74115_2432.
- tRNA(Pro) + ATP + L-Proline → Diphosphate + AMP + L-Prolyl-tRNA(Pro) in the cytosol. Prolyl-tRNA synthetase (EC 6.1.1.15), encoded by ECH74115_0205.
- tRNA(Ser) + ATP + L-Serine → Diphosphate + AMP + L-Seryl-tRNA(Ser) in the cytosol. Seryl-tRNA synthetase (EC 6.1.1.11), encoded by ECH74115_1055.
- tRNA(SeCys) + ATP + L-Serine → Diphosphate + AMP + L-Seryl-tRNA(Sec) in the cytosol. Seryl-tRNA synthetase (selenocystein) (EC 6.1.1.11), encoded by ECH74115_1055.
- Selenophosphate + L-Seryl-tRNA(Sec) → L-Selenocysteinyl-tRNA(Sec) + Phosphate + H+ in the cytosol. selenocysteine synthase (EC 2.9.1.1), encoded by ECH74115_4962.
- ATP + L-Threonine + tRNA(Thr) → Diphosphate + AMP + L-Threonyl-tRNA(Thr) in the cytosol. Threonyl-tRNA synthetase (EC 6.1.1.3), encoded by ECH74115_2437.
- ATP + L-Tryptophan + tRNA(Trp) → Diphosphate + AMP + L-Tryptophanyl-tRNA(Trp) in the cytosol. Tryptophanyl-tRNA synthetase (EC 6.1.1.2), encoded by ECH74115_4688.
- tRNA(Tyr) + ATP + L-Tyrosine → Diphosphate + AMP + L-Tyrosyl-tRNA(Tyr) in the cytosol. tyrosyl-tRNA synthetase (EC 6.1.1.1), encoded by ECH74115_2349.
- tRNA(Val) + ATP + L-Valine → L-Valyl-tRNA(Val) + Diphosphate + AMP in the cytosol. Valyl-tRNA synthetase (EC 6.1.1.9), encoded by ECH74115_5779.